Lactobacillus koreensis strain 26-25 (Tjmoutinho/Lactobacillus): Vitamin B6 metabolism
Organism: Levilactobacillus koreensis
5 reactions and 2 genes.
The model file names no subsystems; reactions are grouped by the subsystem or pathway that their identifiers have in BiGG, VMH, KEGG or MetaCyc, so a group may be only a fragment of its pathway.

1. D-erythrose 4-phosphate:NAD+ oxidoreductase, EC 1.2.1.72
   H2O + NAD + D-Erythrose4-phosphate -> NADH + 2 H+ + 4-Phosphoerythronate  (cytosol)
   Genes: 637971_._3_._peg_._284

2. ATP:pyridoxal 5'-phosphotransferase, EC 2.7.1.35
   ATP + Pyridoxal <-> ADP + Pyridoxal phosphate + H+  (cytosol)
   Genes: 637971_._3_._peg_._406

3. ATP:pyridoxine 5'-phosphotransferase, EC 2.7.1.-, 2.7.1.35
   ATP + Pyridoxol <-> ADP + H+ + Pyridoxine phosphate  (cytosol)
   Genes: 637971_._3_._peg_._406

4. ATP:pyridoxal 5'-phosphotransferase, EC 2.7.1.35
   ATP + PM <-> ADP + H+ + Pyridoxamine phosphate  (cytosol)
   Genes: 637971_._3_._peg_._406

5. Pyridoxal 5-phosphate synthase
   L-Glutamine + Glyceraldehyde3-phosphate + D-Ribulose5-phosphate -> 3 H2O + Phosphate + Pyridoxal phosphate + L-Glutamate + H+  (cytosol)

Genes: 637971_._3_._peg_._284, 637971_._3_._peg_._406